The Consensus Genome-Scale Metabolic Model of Yeast (hongzhonglu/digital_cell_course): Amino sugar and nucleotide sugar metabolism
Organism: Saccharomyces cerevisiae S288C
6 reactions and 8 genes.

1. glucosamine-6-phosphate deaminase (r_0465)
   alpha-D-glucosamine 6-phosphate + H2O → ammonium + D-fructose 6-phosphate  (cytoplasm)
   Evidence: PMID 369615

2. N-acetylglucosamine-6-phosphate synthase (r_0760), EC 2.3.1.4
   acetyl-CoA + alpha-D-glucosamine 6-phosphate → CoA + H+ + N-acetyl-D-glucosamine 6-phosphate  (cytoplasm)
   Genes: GNA1
   Evidence: PMID 9867860
   Note: alternative MetaNetX ID MNXR124394 (PR #220) | rxnDirection curated (PR #227)

3. UDP-N-acetylglucosamine diphosphorylase (r_1069), EC 2.7.7.23
   H+ + N-acetyl-alpha-D-glucosamine 1-phosphate + UTP ⇌ diphosphate + UDP-N-acetyl-alpha-D-glucosamine  (cytoplasm)
   Genes: QRI1
   Evidence: PMID 16408321

4. chitin synthase (r_0272), EC 2.4.1.16
   UDP-N-acetyl-alpha-D-glucosamine → chitin + H+ + UDP  (cytoplasm)
   Genes: CHS3 or CHS2 or CHS1
   Evidence: PMID 16408321

5. NADH:ferricytochrome-b5 oxidoreductase (r_4196), EC 1.6.2.2
   NADH + 2 Ferricytochrome b5 ⇌ H+ + NAD + 2 Ferrocytochrome b5  (endoplasmic reticulum membrane)
   Genes: CBR1 or PGA3
   Note: added after new annotation (PR #142)

6. NADH-cytochrome b5 reductase 1 (EC 1.6.2.2) (Microsomal cytochrome b reductase) (P35) (r_4197)
   NADH + 2 Ferricytochrome b5 ⇌ H+ + NAD + 2 Ferrocytochrome b5  (mitochondrion)
   Genes: CBR1 or MCR1 or PGA3
   Note: added after new annotation (PR #142)

Genes: CHS3, CHS2, CHS1, GNA1, QRI1, CBR1, PGA3, MCR1